Pyrimidine synthesis in Enterococcus faecalis 79 3
Subsystem of AGORA2 Enterococcus faecalis 79 3, a genome-scale metabolic model of Enterococcus faecalis 79 3, version 2.01. It holds 22 reactions and 16 genes.

1. Carbamoyl-Phosphate Synthase (Glutamine-Hydrolysing), EC 6.3.5.5
   2 ATP + L-glutamine + Water + Bicarbonate → 2 ADP + Carbamoyl phosphate + L-glutamate + 2 proton + hydrogenphosphate  (cytosol)
   Genes: 1169283.3.2068_1.peg or 1169283.3.2069_4.peg

2. aspartate carbamoyltransferase, EC 2.1.3.2
   L-aspartate + Carbamoyl phosphate → N-Carbamoyl-L-aspartate + proton + hydrogenphosphate  (cytosol)
   Genes: 1169283.3.2071_5.peg

3. Dihydroorotase, EC 3.5.2.3
   (S)-dihydroorotate + Water ⇌ N-Carbamoyl-L-aspartate + proton  (cytosol)
   Genes: 1169283.3.2070_6.peg

4. CTP Synthase (Glutamine), EC 6.3.4.2
   ATP + L-glutamine + Water + UTP → ADP + CTP + L-glutamate + 2 proton + hydrogenphosphate  (cytosol)
   Genes: 1169283.3.1581_19.peg

5. Fumarate dependent DHORD, EC 1.3.98.1
   (S)-dihydroorotate + Fumarate → Orotate + Succinate  (cytosol)
   Genes: 1169283.3.2712_8.peg or 1169283.3.351_9.peg

6. Orotidine-5-phosphate pyrophosphate phosphoribosyltransferase, EC 2.4.2.10
   Orotate + 5-Phospho-alpha-D-ribose 1-diphosphate → Orotidine 5-phosphate + Diphosphate  (cytosol)
   Genes: 1169283.3.2064_13.peg

7. Orotidine-5-Phosphate Decarboxylase, EC 4.1.1.23
   proton + Orotidine 5-phosphate → Carbon dioxide + UMP  (cytosol)
   Genes: 1169283.3.2065_14.peg

8. Uridine Kinase (ATP:Uridine), EC 2.7.1.213, 2.7.1.48
   ATP + Uridine → ADP + proton + UMP  (cytosol)
   Genes: WM7_RS10470

9. cytidine kinase (dCTP:Cytidine), EC 2.7.1.48
   Cytidine + dCTP → CMP + dCDP + proton  (cytosol)
   Genes: WM7_RS10470

10. cytidine kinase (dUTP:Cytidine), EC 2.7.1.48
   Cytidine + dUTP → CMP + dUDP + proton  (cytosol)
   Genes: WM7_RS10470

11. cytidine kinase (dATP:Cytidine), EC 2.7.1.48
   Cytidine + dATP → CMP + dADP + proton  (cytosol)
   Genes: WM7_RS10470

12. cytidine kinase (dGTP:Cytidine), EC 2.7.1.48
   Cytidine + dGTP → CMP + dGDP + proton  (cytosol)
   Genes: WM7_RS10470

13. cytidine kinase (dTTP:Cytidine), EC 2.7.1.48
   Cytidine + dTTP → CMP + dTDP + proton  (cytosol)
   Genes: WM7_RS10470

14. uridine kinase (GTP:Uridine), EC 2.7.1.48
   GTP + Uridine → GDP + proton + UMP  (cytosol)
   Genes: WM7_RS10470

15. uridine kinase (ITP:Uridine), EC 2.7.1.48
   ITP(3-) + Uridine → proton + IDP(3-) + UMP  (cytosol)
   Genes: WM7_RS10470

16. uridine kinase (UTP:Uridine), EC 2.7.1.48
   Uridine + UTP → proton + UDP + UMP  (cytosol)
   Genes: WM7_RS10470

17. uridine kinase (dCTP:Uridine), EC 2.7.1.48
   dCTP + Uridine → dCDP + proton + UMP  (cytosol)
   Genes: WM7_RS10470

18. uridine kinase (dUTP:Uridine), EC 2.7.1.48
   dUTP + Uridine → dUDP + proton + UMP  (cytosol)
   Genes: WM7_RS10470

19. uridine kinase (dATP:Uridine), EC 2.7.1.48
   dATP + Uridine → dADP + proton + UMP  (cytosol)
   Genes: WM7_RS10470

20. uridine kinase (dGTP:Uridine), EC 2.7.1.48
   dGTP + Uridine → dGDP + proton + UMP  (cytosol)
   Genes: WM7_RS10470

21. uridine kinase (dTTP:Uridine), EC 2.7.1.48
   dTTP + Uridine → dTDP + proton + UMP  (cytosol)
   Genes: WM7_RS10470

22. yUMP synthetase, EC 4.2.1.70
   alpha-D-Ribose 5-phosphate + uracil ⇌ Water + Pseudouridine 5-phosphate  (cytosol)
   Genes: (WM7_RS12955 and (WM7_RS05220 or WM7_RS08495)) or (unknown gene and WM7_RS09665 and WM7_RS13850 and WM7_RS14710 and unknown genes

Genes: 1169283.3.2071_5.peg, 1169283.3.2068_1.peg, 1169283.3.2069_4.peg, 1169283.3.1581_19.peg, 1169283.3.2712_8.peg, 1169283.3.351_9.peg, 1169283.3.2070_6.peg, 1169283.3.2065_14.peg, 1169283.3.2064_13.peg, WM7_RS10470, WM7_RS12955, WM7_RS05220, WM7_RS08495, WM7_RS09665, WM7_RS13850, WM7_RS14710